De Novo Triacylglycerol Biosynthesis TG(20:4(5Z,8Z,11Z,14Z)/22:5(4Z,7Z,10Z,13Z,16Z)/24:0) (SMP0068106, PW069116)

Organism: Mus musculus
Category: Metabolic

Steps:
1. NADH + Dihydroxyacetone phosphate + Hydrogen Ion => NAD + Glycerol 3-phosphate; catalyst: Glycerol-3-phosphate dehydrogenase [NAD(+)], cytoplasmic (Gpd1)
2. Arachidonyl-CoA + Glycerol 3-phosphate => Coenzyme A + LPA(20:4(5Z,8Z,11Z,14Z)/0:0); catalyst: Glycerol-3-phosphate acyltransferase 1, mitochondrial (Gpam)
3. Transport: LPA(20:4(5Z,8Z,11Z,14Z)/0:0) [Mitochondrial Outer Membrane] => LPA(20:4(5Z,8Z,11Z,14Z)/0:0) [Endoplasmic Reticulum Membrane]
4. Osbondoyl-CoA + LPA(20:4(5Z,8Z,11Z,14Z)/0:0) => Coenzyme A + PA(20:4(5Z,8Z,11Z,14Z)/22:5(4Z,7Z,10Z,13Z,16Z)); catalyst: 1-acyl-sn-glycerol-3-phosphate acyltransferase beta (Agpat2)
5. Water + PA(20:4(5Z,8Z,11Z,14Z)/22:5(4Z,7Z,10Z,13Z,16Z)) => DG(20:4(5Z,8Z,11Z,14Z)/22:5(4Z,7Z,10Z,13Z,16Z)/0:0) + Phosphate; catalyst: Phosphatidate phosphatase LPIN1 (Lpin1)
6. Tetracosanoyl-CoA + DG(20:4(5Z,8Z,11Z,14Z)/22:5(4Z,7Z,10Z,13Z,16Z)/0:0) => Coenzyme A + TG(20:4(5Z,8Z,11Z,14Z)/22:5(4Z,7Z,10Z,13Z,16Z)/24:0); catalyst: Diacylglycerol O-acyltransferase 1 (Dgat1)

Linked pathways:
Glycolysis via Dihydroxyacetone phosphate

Proteins:
Diacylglycerol O-acyltransferase 1 (Dgat1, Q9Z2A7); Glycerol-3-phosphate acyltransferase 1, mitochondrial (Gpam, Q61586); Phosphatidate phosphatase LPIN1 (Lpin1, Q91ZP3); 1-acyl-sn-glycerol-3-phosphate acyltransferase beta (Agpat2, Q8K3K7); Glycerol-3-phosphate dehydrogenase [NAD(+)], cytoplasmic (Gpd1, P13707)

Metabolites:
Arachidonyl-CoA; Coenzyme A; DG(20:4(5Z,8Z,11Z,14Z)/22:5(4Z,7Z,10Z,13Z,16Z)/0:0); Dihydroxyacetone phosphate; Glycerol 3-phosphate; Hydrogen Ion; LPA(20:4(5Z,8Z,11Z,14Z)/0:0); NAD; NADH; Osbondoyl-CoA; PA(20:4(5Z,8Z,11Z,14Z)/22:5(4Z,7Z,10Z,13Z,16Z)); Phosphate; TG(20:4(5Z,8Z,11Z,14Z)/22:5(4Z,7Z,10Z,13Z,16Z)/24:0); Tetracosanoyl-CoA; Water

Summary:
A triglyceride (TG, triacylglycerol, TAG, or triacylglyceride) is an ester derived from glycerol and three fatty acids. Triglycerides are the main constituents of body fat in humans and other animals, as well as vegetable fat. They are also present in the blood to enable the bidirectional transference of adipose fat and blood glucose from the liver, and are a major component of human skin oils (Wikipedia). De novo biosynthesis of triglycerides is also known as the phosphatidic acid pathway, and it is mainly associated with the liver and adipose tissue. All membrane-localized enzymes are coloured dark green in the image. First, dihydroxyacetone phosphate (or glycerone phosphate) from glycolysis is used by the cytosolic enzyme glycerol-3-phosphate dehydrogenase [NAD(+)] to synthesize sn-glycerol 3-phosphate. Second, the mitochondrial outer membrane enzyme glycerol-3-phosphate acyltransferase esterifies an acyl-group to the sn-1 position of sn-glycerol 3-phosphate to form 1-acyl-sn-glycerol 3-phosphate (lysophosphatidic acid or LPA). The next three steps are localized to the endoplasmic reticulum membrane. The enzyme 1-acyl-sn-glycerol-3-phosphate acyltransferase converts LPA into phosphatidic acid (1,2-diacyl-sn-glycerol 3-phosphate) by esterifying an acyl-group to the sn-2 position of the glycerol backbone. Next, magnesium-dependent phosphatidate phosphatase catalyzes the conversion of phosphatidic acid into diacylglycerol. Last, the enzyme diacylglycerol O-acyltransferase synthesizes triacylglycerol from diacylglycerol and a fatty acyl-CoA.